filtered-Reactions.tbl (DriesClose/Validation-PaRMMoSaHN): L-phenylalanine biosynthesis III (cytosolic, plants)
Organism: an organism or community that the file does not name
3 reactions and 3 genes.

reaction | equation | compartment | EC | gene rule | PMID
L-Phenylalanine:2-oxoglutarate aminotransferase | 2-Oxoglutarate + L-Phenylalanine <=> L-Glutamate + Phenylpyruvate | cytosol | 2.6.1.1, 2.6.1.57, 2.6.1.27 | EGBHEG_00200 or EGBHEG_09735 or EGBHEG_10665 | -
L-Tyrosine:2-oxoglutarate aminotransferase | 2-Oxoglutarate + L-Tyrosine <=> L-Glutamate + p-hydroxyphenylpyruvate | cytosol | 2.6.1.1 | EGBHEG_00200 or EGBHEG_09735 or EGBHEG_10665 | -
L-arogenate:2-oxoglutarate aminotransferase | Oxaloacetate + Pretyrosine <=> L-Aspartate + Prephenate | cytosol | 2.6.1.78 | EGBHEG_00200 or EGBHEG_09735 or EGBHEG_10665 | -